Lactobacillus reuteri strain KLR4001 (Tjmoutinho/Lactobacillus): alpha-Linolenic acid metabolism
Organism: Limosilactobacillus reuteri
3 reactions and 1 gene.
The model file names no subsystems; reactions are grouped by the subsystem or pathway that their identifiers have in BiGG, VMH, KEGG or MetaCyc, so a group may be only a fragment of its pathway.

- NAD + 3-Hydroxy-OPC8-CoA <=> NADH + H+ + 3-Oxo-OPC8-CoA in the cytosol. rxn07680 (EC 1.1.1.211, 1.1.1.35), encoded by 1598_._303_._peg_._335.
- NAD + 3-Hydroxy-OPC4-CoA <=> NADH + H+ + 3-Oxo-OPC4-CoA in the cytosol. rxn07688 (EC 1.1.1.211, 1.1.1.35), encoded by 1598_._303_._peg_._335.
- NAD + 3-Hydroxy-OPC6-CoA <=> NADH + H+ + 3-Oxo-OPC6-CoA in the cytosol. rxn07684 (EC 1.1.1.211, 1.1.1.35), encoded by 1598_._303_._peg_._335.